# Cardiolipin Biosynthesis CL(18:1(9Z)/18:4(6Z,9Z,12Z,15Z)/16:0/20:4(5Z,8Z,11Z,14Z)) (SMP0292409)

Organism: Mus musculus
Category: Metabolite Pathway / Metabolic

## Description
Cardiolipin (CL) is an important component of the inner mitochondrial membrane where it constitutes about 20% of the total lipid composition. It is essential for the optimal function of numerous enzymes that are involved in mitochondrial energy metabolism (Wikipedia). Cardiolipin biosynthesis occurs mainly in the mitochondria, but there also exists an alternative synthesis route for CDP-diacylglycerol that takes place in the endoplasmic reticulum. This second route may supplement this pathway. All membrane-localized enzymes are coloured dark green in the image. First, dihydroxyacetone phosphate (or glycerone phosphate) from glycolysis is used by the cytosolic enzyme glycerol-3-phosphate dehydrogenase [NAD(+)] to synthesize sn-glycerol 3-phosphate. Second, the mitochondrial outer membrane enzyme glycerol-3-phosphate acyltransferase esterifies an acyl-group to the sn-1 position of sn-glycerol 3-phosphate to form 1-acyl-sn-glycerol 3-phosphate (lysophosphatidic acid or LPA). Third, the enzyme 1-acyl-sn-glycerol-3-phosphate acyltransferase converts LPA into phosphatidic acid (PA or 1,2-diacyl-sn-glycerol 3-phosphate) by esterifying an acyl-group to the sn-2 position of the glycerol backbone. PA is then transferred to the inner mitochondrial membrane to continue cardiolipin synthesis. Fourth, magnesium-dependent phosphatidate cytidylyltransferase catalyzes the conversion of PA into CDP-diacylglycerol. Fifth, CDP-diacylglycerol--glycerol-3-phosphate 3-phosphatidyltransferase synthesizes phosphatidylglycerophosphate (PGP). Sixth, phosphatidylglycerophosphatase and protein-tyrosine phosphatase dephosphorylates PGP to form phosphatidylglycerol (PG). Last, cardiolipin synthase catalyzes the synthesis of cardiolipin by transferring a phosphatidyl group from a second CDP-diacylglycerol to PG. It requires a divalent metal cation cofactor.

## Reactions among these elements
1. Dihydroxyacetone phosphate + NADH => Glycerol 3-phosphate + NAD; enzyme: Glycerol-3-phosphate dehydrogenase [NAD(+)], cytoplasmic (Gpd1)
2. Oleoyl-CoA + Glycerol 3-phosphate => Coenzyme A + LysoPA(18:1(9Z)/0:0); enzyme: Glycerol-3-phosphate acyltransferase (Gpam), glycerol-3-phosphate acyltransferase
3. LysoPA(18:1(9Z)/0:0) + Stearidonoyl-CoA => Coenzyme A + PA(18:1(9Z)/18:4(6Z,9Z,12Z,15Z)); enzyme: 1-Acyl-sn-glycerol-3-phosphate acyltransferase epsilon

## Proteins
Glycerol-3-phosphate dehydrogenase [NAD(+)], cytoplasmic (Gpd1, P13707); Glycerol-3-phosphate dehydrogenase [NAD(+)], cytoplasmic (Gpd1, Q5DTS5); 1-Acyl-sn-glycerol-3-phosphate acyltransferase epsilon (Agpat5, Q9D1E8); 1-acyl-sn-glycerol-3-phosphate acyltransferase epsilon (Agpat5, Q8CGN6); Phosphatidate cytidylyltransferase 2 (Cds2, Q99L43); Phosphatidate cytidylyltransferase 2 (Cds2, Q6NSU1); CDP-diacylglycerol--glycerol-3-phosphate 3-phosphatidyltransferase, mitochondrial (Pgs1, Q8BHF7); CDP-diacylglycerol--glycerol-3-phosphate 3-phosphatidyltransferase, mitochondrial (Pgs1, Q8R4R7); Phosphatidylglycerophosphatase and protein-tyrosine phosphatase 1 (Ptpmt1, Q66GT5); Phosphatidylglycerophosphatase and protein-tyrosine phosphatase 1 (Ptpmt1, Q9D622); Glycerol-3-phosphate acyltransferase; Cardiolipin synthase

## Genes in the diagram
Gpam, Crls1

## Metabolites
CDP-DG(16:0/20:4(5Z,8Z,11Z,14Z)); Coenzyme A; Cytidine monophosphate; Cytidine triphosphate; Dihydroxyacetone phosphate; Glycerol 3-phosphate; Hydrogen Ion; LysoPA(18:1(9Z)/0:0); NAD; NADH; Oleoyl-CoA; PA(18:1(9Z)/18:4(6Z,9Z,12Z,15Z)); PG(16:0/16:0); Phosphate; Pyrophosphate; Stearidonoyl-CoA; Water

## References
PMID 3027100, PMID 3755721, PMID 3015943, PMID 1721057, PMID 16682971, PMID 16141072